Purine synthesis in Staphylococcus aureus subsp aureus 21196
Subsystem of AGORA2 Staphylococcus aureus subsp aureus 21196, a genome-scale metabolic model of Staphylococcus aureus subsp aureus 21196, version 2.01. It holds 11 reactions and 11 genes.

1. adenylsuccinate lyase (ADSL1r), EC 4.3.2.2
   N6-(1,2-Dicarboxyethyl)-AMP <-> AMP + Fumarate  (cytosol)
   Genes: SA21196_RS11525
   Rhea 16856; KEGG R01083; MetaNetX MNXR95493

2. adenylosuccinate lyase (ADSL2r), EC 4.3.2.2
   (S)-2-[5-Amino-1-(5-phospho-D-ribosyl)imidazole-4-carboxamido]succinate <-> 5-Amino-1-(5-Phospho-D-ribosyl)imidazole-4-carboxamide + Fumarate  (cytosol)
   Genes: SA21196_RS11525
   MetaNetX MNXR95494

3. Phosphoribosylaminoimidazolecarboxamide Formyltransferase (AICART), EC 2.1.2.3
   10-Formyltetrahydrofolate + 5-Amino-1-(5-Phospho-D-ribosyl)imidazole-4-carboxamide <-> 5-Formamido-1-(5-phospho-D-ribosyl)imidazole-4-carboxamide + 5,6,7,8-Tetrahydrofolate  (cytosol)
   Genes: 904729.3.1272_12.peg
   Rhea 22195; KEGG R04560; MetaNetX MNXR95639

4. IMP Cyclohydrolase (IMPC), EC 2.1.2.3, 3.5.4.10
   H2O + IMP <-> 5-Formamido-1-(5-phospho-D-ribosyl)imidazole-4-carboxamide  (cytosol)
   Genes: 904729.3.1272_12.peg
   Rhea 18448; KEGG R01127; MetaNetX MNXR100783

5. Glutamine Phosphoribosyldiphosphate Amidotransferase (GLUPRT), EC 2.4.2.14
   L-glutamine + H2O + 5-Phospho-alpha-D-ribose 1-diphosphate -> L-glutamate + Diphosphate + 5-Phospho-beta-D-ribosylamine  (cytosol)
   Genes: 904729.3.1275.peg
   Rhea 14908; KEGG R01072; MetaNetX MNXR100287

6. phosphoribosylglycinamide synthetase (PRAGS), EC 6.3.4.13
   ATP + Glycine + 5-Phospho-beta-D-ribosylamine -> ADP + N1-(5-Phospho-D-ribosyl)glycinamide + H+ + phosphate  (cytosol)
   Genes: 904729.3.1271.peg
   MetaNetX MNXR69784

7. phosphoribosylglycinamide formyltransferase, irreversible (GARFTi), EC 2.1.2.2
   10-Formyltetrahydrofolate + N1-(5-Phospho-D-ribosyl)glycinamide -> N2-Formyl-N1-(5-phospho-D-ribosyl)glycinamide + H+ + 5,6,7,8-Tetrahydrofolate  (cytosol)
   Genes: 904729.3.1273_3.peg
   MetaNetX MNXR2551

8. Phosphoribosylformylglycinamidine Synthase (PRFGS), EC 6.3.5.3
   ATP + N2-Formyl-N1-(5-phospho-D-ribosyl)glycinamide + L-glutamine + H2O -> ADP + 2-(Formamido)-N1-(5-phospho-D-ribosyl)acetamidine + L-glutamate + H+ + phosphate  (cytosol)
   Genes: 904729.3.1276_5.peg or 904729.3.1277_6.peg or 904729.3.1278_7.peg
   MetaNetX MNXR103165

9. phosphoribosylaminoimidazole synthase (PRAIS), EC 6.3.3.1
   ATP + 2-(Formamido)-N1-(5-phospho-D-ribosyl)acetamidine -> ADP + 5-amino-1-(5-phospho-D-ribosyl)imidazole + 2 H+ + phosphate  (cytosol)
   Genes: 904729.3.1274_8.peg
   MetaNetX MNXR103157

10. Phosphoribosylaminoimidazole carboxylase (AIRC4), EC 4.1.1.21
   5-amino-1-(5-phospho-D-ribosyl)imidazole + ATP + Bicarbonate -> 5-amino-1-(5-phospho-D-ribosyl)imidazole-4-carboxylate + ADP + H+ + phosphate  (cytosol)
   Genes: 904729.3.1280_9.peg
   MetaNetX MNXR79878

11. phosphoribosylaminoimidazolesuccinocarboxamide synthase (PRASCSi), EC 6.3.2.6
   5-amino-1-(5-phospho-D-ribosyl)imidazole-4-carboxylate + L-aspartate + ATP -> (S)-2-[5-Amino-1-(5-phospho-D-ribosyl)imidazole-4-carboxamido]succinate + ADP + H+ + phosphate  (cytosol)
   Genes: 904729.3.1279_10.peg
   MetaNetX MNXR103158

Genes: SA21196_RS11525, 904729.3.1272_12.peg, 904729.3.1280_9.peg, 904729.3.1273_3.peg, 904729.3.1275.peg, 904729.3.1271.peg, 904729.3.1274_8.peg, 904729.3.1279_10.peg, 904729.3.1276_5.peg, 904729.3.1277_6.peg, 904729.3.1278_7.peg